Path2Models BMID000000141947: Dioxin degradation
Organism: Nocardiopsis dassonvillei (strain ATCC 23218 / DSM 43111 / IMRU 509 / JCM 7437 / NCTC 10488)
6 reactions and 3 genes.
The model assigns no subsystems; reactions are grouped by the KEGG pathway of their KEGG reaction, so a group may be only a fragment of its pathway. Arrows are two-way because the pipeline did not curate directions.

1. 4-hydroxy-2-oxopentanoate pyruvate-lyase (acetaldehyde-forming) (MNXR2997_i), EC 4.1.3.39
   pyruvate + acetaldehyde ⇌ 4-hydroxy-2-oxopentanoate  (intracellular)
   Genes: Ndas_2258

2. biphenyl,NADH2:oxygen oxidoreductase (2,3-hydroxylating) (MNXR6788_i), EC 1.14.12.18
   H(+) + NADH(2-) + biphenyl + dioxygen ⇌ (1S,2R)-3-phenylcyclohexa-3,5-diene-1,2-diol + NAD(+)  (intracellular)
   Genes: Ndas_2961

3. biphenyl,NADH:oxygen oxidoreductase (2,3-hydroxylating) (MNXR15995_i), EC 1.14.12.18
   H(+) + biphenyl + dioxygen + NADPH ⇌ (1S,2R)-3-phenylcyclohexa-3,5-diene-1,2-diol + NADP(+)  (intracellular)
   Genes: Ndas_2961

4. R05262 (MNXR15994_i), EC 1.14.12.18
   H(+) + dioxygen + NADPH + 4-chlorobiphenyl ⇌ NADP(+) + (1S,2R)-3-(4-chlorophenyl)cyclohexa-3,5-diene-1,2-diol  (intracellular)
   Genes: Ndas_2961

5. biphenyl,NADH:oxygen oxidoreductase (2,3-hydroxylating) (MNXR15993_i), EC 1.14.12.18
   H(+) + NADH(2-) + dioxygen + 4-chlorobiphenyl ⇌ (1S,2R)-3-(4-chlorophenyl)cyclohexa-3,5-diene-1,2-diol + NAD(+)  (intracellular)
   Genes: Ndas_2961

6. R03966 (MNXR59574_i), EC 5.3.2.-, 5.3.2.6
   (3E)-2-oxohex-3-enedioate ⇌ (3E)-2-oxohex-3-enedioate  (intracellular)
   Genes: Ndas_1993

Genes: Ndas_2258, Ndas_1993, Ndas_2961